Pathway: Biosynthesis of secondary metabolites - Methanococcus maripaludis S2 (part 1 of 2)
KEGG pathway mmp01110
Organism: Methanococcus maripaludis S2 (Prokaryotes > Archaea > Methanobacteriota > Methanococcus)
Projected from a reference pathway through KEGG orthologs, so not all of it need apply to this organism.
Class: Pathway map

## Valine/isoleucine biosynthesis, pyruvate => valine / 2-oxobutanoate => isoleucine (module M00019, complete in this genome)
1. Pyruvate <=> (S)-2-Acetolactate. (S)-2-Acetolactate + CO2 <=> 2 Pyruvate (R00226, EC 2.2.1.6). Catalysed by acetolactate synthase I/II/III large subunit: MMP0142, ilvB (MMP0650); acetolactate synthase I/III small subunit: ilvN (MMP0651).
2. (S)-2-Acetolactate <=> 3-Hydroxy-3-methyl-2-oxobutanoic acid (R05071, EC 1.1.1.86). Catalysed by ketol-acid reductoisomerase: ilvC (MMP0654).
3. 3-Hydroxy-3-methyl-2-oxobutanoic acid <=> (R)-2,3-Dihydroxy-3-methylbutanoate. (R)-2,3-Dihydroxy-3-methylbutanoate + NADP+ <=> 3-Hydroxy-3-methyl-2-oxobutanoic acid + NADPH + H+ (R04440, EC 1.1.1.86). Catalysed by ketol-acid reductoisomerase: ilvC.
* Alternative to steps 2-3: (S)-2-Acetolactate => (R)-2,3-Dihydroxy-3-methylbutanoate. (R)-2,3-Dihydroxy-3-methylbutanoate + NADP+ <=> (S)-2-Acetolactate + NADPH + H+ (R04439, EC 1.1.1.86). Catalysed by ketol-acid reductoisomerase: ilvC.
4. (R)-2,3-Dihydroxy-3-methylbutanoate <=> 3-Methyl-2-oxobutanoic acid. (R)-2,3-Dihydroxy-3-methylbutanoate <=> 3-Methyl-2-oxobutanoic acid + H2O (R04441, EC 4.2.1.9). Catalysed by dihydroxy-acid dehydratase: ilvD (MMP0318).
5. 3-Methyl-2-oxobutanoic acid <=> L-Valine. L-Valine + 2-Oxoglutarate <=> 3-Methyl-2-oxobutanoic acid + L-Glutamate (R01214, EC 2.6.1.42). Catalysed by branched-chain amino acid aminotransferase: MMP0132.
6. New starting compound: 2-Oxobutanoate <=> (S)-2-Aceto-2-hydroxybutanoate. Pyruvate + 2-Oxobutanoate <=> (S)-2-Aceto-2-hydroxybutanoate + CO2 (R08648, EC 2.2.1.6). Catalysed by acetolactate synthase I/II/III large subunit: MMP0142, ilvB; acetolactate synthase I/III small subunit: ilvN.
7. (S)-2-Aceto-2-hydroxybutanoate <=> (R)-3-Hydroxy-3-methyl-2-oxopentanoate (R05069, EC 1.1.1.86). Catalysed by ketol-acid reductoisomerase: ilvC.
8. (R)-3-Hydroxy-3-methyl-2-oxopentanoate <=> (R)-2,3-Dihydroxy-3-methylpentanoate. (R)-2,3-Dihydroxy-3-methylpentanoate + NADP+ <=> (R)-3-Hydroxy-3-methyl-2-oxopentanoate + NADPH + H+ (R05068, EC 1.1.1.86). Catalysed by ketol-acid reductoisomerase: ilvC.
9. (R)-2,3-Dihydroxy-3-methylpentanoate <=> (S)-3-Methyl-2-oxopentanoic acid. (R)-2,3-Dihydroxy-3-methylpentanoate <=> (S)-3-Methyl-2-oxopentanoic acid + H2O (R05070, EC 4.2.1.9). Catalysed by dihydroxy-acid dehydratase: ilvD.
10. (S)-3-Methyl-2-oxopentanoic acid <=> L-Isoleucine. L-Isoleucine + 2-Oxoglutarate <=> (S)-3-Methyl-2-oxopentanoic acid + L-Glutamate (R02199, EC 2.6.1.42). Catalysed by branched-chain amino acid aminotransferase: MMP0132.

## Lysine biosynthesis, DAP aminotransferase pathway, aspartate => lysine (module M00527, complete in this genome)
1. L-Aspartate <=> 4-Phospho-L-aspartate. ATP + L-Aspartate <=> ADP + 4-Phospho-L-aspartate (R00480, EC 2.7.2.4). Catalysed by aspartate kinase: lysC (MMP1017).
2. 4-Phospho-L-aspartate <=> L-Aspartate 4-semialdehyde. L-Aspartate 4-semialdehyde + Orthophosphate + NADP+ <=> 4-Phospho-L-aspartate + NADPH + H+ (R02291, EC 1.2.1.11). Catalysed by aspartate-semialdehyde dehydrogenase: asd (MMP1391).
3. L-Aspartate 4-semialdehyde <=> (2S,4S)-4-Hydroxy-2,3,4,5-tetrahydrodipicolinate. L-Aspartate 4-semialdehyde + Pyruvate <=> (2S,4S)-4-Hydroxy-2,3,4,5-tetrahydrodipicolinate + H2O (R10147, EC 4.3.3.7). Catalysed by 4-hydroxy-tetrahydrodipicolinate synthase: dapA (MMP0576).
4. (2S,4S)-4-Hydroxy-2,3,4,5-tetrahydrodipicolinate <=> 2,3,4,5-Tetrahydrodipicolinate. 2,3,4,5-Tetrahydrodipicolinate + NAD+ + H2O <=> (2S,4S)-4-Hydroxy-2,3,4,5-tetrahydrodipicolinate + NADH + H+ (R04198, EC 1.17.1.8). Catalysed by 4-hydroxy-tetrahydrodipicolinate reductase: dapB (MMP0923). Alternatively: 2,3,4,5-Tetrahydrodipicolinate + NADP+ + H2O <=> (2S,4S)-4-Hydroxy-2,3,4,5-tetrahydrodipicolinate + NADPH + H+ (R04199, EC 1.17.1.8). Catalysed by 4-hydroxy-tetrahydrodipicolinate reductase: dapB.
5. 2,3,4,5-Tetrahydrodipicolinate <=> LL-2,6-Diaminoheptanedioate. LL-2,6-Diaminoheptanedioate + 2-Oxoglutarate <=> 2,3,4,5-Tetrahydrodipicolinate + L-Glutamate + H2O (R07613, EC 2.6.1.83). Catalysed by LL-diaminopimelate aminotransferase: MMP1527.
6. LL-2,6-Diaminoheptanedioate <=> meso-2,6-Diaminoheptanedioate (R02735, EC 5.1.1.7). Catalysed by diaminopimelate epimerase: dapF (MMP0917).
7. meso-2,6-Diaminoheptanedioate <=> L-Lysine. meso-2,6-Diaminoheptanedioate <=> L-Lysine + CO2 (R00451, EC 4.1.1.20). Catalysed by diaminopimelate decarboxylase: lysA (MMP1200).

## C5 isoprenoid biosynthesis, mevalonate pathway, archaea (module M00849, complete in this genome)
1. Acetyl-CoA <=> Acetoacetyl-CoA. 2 Acetyl-CoA <=> CoA + Acetoacetyl-CoA (R00238, EC 2.3.1.9). Catalysed by acetyl-CoA C-acetyltransferase: MMP1212.
2. Acetoacetyl-CoA + Acetyl-CoA <=> (S)-3-Hydroxy-3-methylglutaryl-CoA. (S)-3-Hydroxy-3-methylglutaryl-CoA + CoA <=> Acetyl-CoA + H2O + Acetoacetyl-CoA (R01978, EC 2.3.3.10). Catalysed by hydroxymethylglutaryl-CoA synthase: unnamed protein product (MMP1211).
3. (S)-3-Hydroxy-3-methylglutaryl-CoA <=> (R)-Mevalonate. (R)-Mevalonate + CoA + 2 NADP+ <=> (S)-3-Hydroxy-3-methylglutaryl-CoA + 2 NADPH + 2 H+ (R02082, EC 1.1.1.34). Catalysed by hydroxymethylglutaryl-CoA reductase (NADPH): hmgA (MMP0087).
4. (R)-Mevalonate <=> (R)-5-Phosphomevalonate. ATP + (R)-Mevalonate <=> ADP + (R)-5-Phosphomevalonate (R02245, EC 2.7.1.36). Catalysed by mevalonate kinase: MMP1335.
5. (R)-5-Phosphomevalonate <=> trans-Anhydromevalonate 5-phosphate. (R)-5-Phosphomevalonate <=> trans-Anhydromevalonate 5-phosphate + H2O (R12894, EC 4.2.1.182). Catalysed by phosphomecalonate degydratase small subunit: MMP0902; phosphomecalonate degydratase large subunit: MMP1663.
6. trans-Anhydromevalonate 5-phosphate <=> Isopentenyl phosphate. trans-Anhydromevalonate 5-phosphate <=> Isopentenyl phosphate + CO2 (R12895, EC 4.1.1.126). Catalysed by flavin prenyltransferase: MMP1552; anhydromevalonate phosphate decarboxylase: MMP1288.
7. From the product of step 3: (R)-Mevalonate <=> (R)-Mevalonate 3-phosphate. Reaction R10779. No gene is listed for this step.
8. (R)-Mevalonate 3-phosphate <=> (R)-Mevalonate 3,5-bisphosphate. Reaction R10780. No gene is listed for this step.
9. (R)-Mevalonate 3,5-bisphosphate <=> Isopentenyl phosphate. Reaction R10781. No gene is listed for this step.
10. Isopentenyl phosphate <=> Isopentenyl diphosphate. ATP + Isopentenyl phosphate <=> ADP + Isopentenyl diphosphate (R10093, EC 2.7.4.26). Catalysed by isopentenyl phosphate kinase: MMP1645.
11. Isopentenyl diphosphate <=> Dimethylallyl diphosphate (R01123, EC 5.3.3.2). Catalysed by isopentenyl-diphosphate Delta-isomerase: MMP0043.

## Tryptophan biosynthesis, chorismate => tryptophan (module M00023, complete in this genome)
1. Chorismate <=> Anthranilate. Chorismate + Ammonia <=> Anthranilate + Pyruvate + H2O (R00985, EC 4.1.3.27). Catalysed by anthranilate synthase component I: trpE (MMP1006); anthranilate synthase component II: trpG (MMP1005). Alternatively: Chorismate + L-Glutamine <=> Anthranilate + Pyruvate + L-Glutamate (R00986, EC 4.1.3.27). Catalysed by anthranilate synthase component I: trpE; anthranilate synthase component II: trpG.
2. Anthranilate <=> N-(5-Phospho-D-ribosyl)anthranilate. N-(5-Phospho-D-ribosyl)anthranilate + Diphosphate <=> Anthranilate + 5-Phospho-alpha-D-ribose 1-diphosphate (R01073, EC 2.4.2.18). Catalysed by anthranilate phosphoribosyltransferase: trpD (MMP1007).
3. N-(5-Phospho-D-ribosyl)anthranilate <=> 1-(2-Carboxyphenylamino)-1-deoxy-D-ribulose 5-phosphate (R03509, EC 5.3.1.24). Catalysed by phosphoribosylanthranilate isomerase: trpF (MMP1004).
4. 1-(2-Carboxyphenylamino)-1-deoxy-D-ribulose 5-phosphate <=> Indoleglycerol phosphate. 1-(2-Carboxyphenylamino)-1-deoxy-D-ribulose 5-phosphate <=> Indoleglycerol phosphate + CO2 + H2O (R03508, EC 4.1.1.48). Catalysed by indole-3-glycerol phosphate synthase: trpC (MMP1008).
5. Indoleglycerol phosphate <=> L-Tryptophan. L-Serine + Indoleglycerol phosphate <=> L-Tryptophan + D-Glyceraldehyde 3-phosphate + H2O (R02722, EC 4.2.1.20). Catalysed by tryptophan synthase alpha chain: trpA (MMP1002); tryptophan synthase beta chain: trpB (MMP1003).

## Threonine biosynthesis, aspartate => homoserine => threonine (module M00018, complete in this genome)
1. L-Aspartate <=> 4-Phospho-L-aspartate. Reaction R00480 (lysC), as in step 1 of module M00527.
2. 4-Phospho-L-aspartate <=> L-Aspartate 4-semialdehyde. Reaction R02291 (asd), as in step 2 of module M00527.
3. L-Aspartate 4-semialdehyde <=> L-Homoserine. L-Homoserine + NAD+ <=> L-Aspartate 4-semialdehyde + NADH + H+ (R01773, EC 1.1.1.3). Catalysed by homoserine dehydrogenase: hom (MMP1702). Alternatively: L-Homoserine + NADP+ <=> L-Aspartate 4-semialdehyde + NADPH + H+ (R01775, EC 1.1.1.3). Catalysed by homoserine dehydrogenase: hom.
4. L-Homoserine <=> O-Phospho-L-homoserine. ATP + L-Homoserine <=> ADP + O-Phospho-L-homoserine (R01771, EC 2.7.1.39). Catalysed by homoserine kinase: thrB (MMP0295).
5. O-Phospho-L-homoserine <=> L-Threonine. O-Phospho-L-homoserine + H2O <=> L-Threonine + Orthophosphate (R01466, EC 4.2.3.1). Catalysed by threonine synthase: thrC (MMP0135).

## Leucine biosynthesis, 2-oxoisovalerate => 2-oxoisocaproate (module M00432, complete in this genome)
1. 3-Methyl-2-oxobutanoic acid + Acetyl-CoA <=> alpha-Isopropylmalate. alpha-Isopropylmalate + CoA <=> Acetyl-CoA + 3-Methyl-2-oxobutanoic acid + H2O (R01213, EC 2.3.3.13). Catalysed by 2-isopropylmalate synthase: leuA (MMP1063).
2. alpha-Isopropylmalate <=> (2R,3S)-3-Isopropylmalate. alpha-Isopropylmalate <=> 2-Isopropylmaleate + H2O (R03968, EC 4.2.1.33). Catalysed by 3-isopropylmalate/(R)-2-methylmalate dehydratase large subunit: leuC (MMP1149); 3-isopropylmalate/(R)-2-methylmalate dehydratase small subunit: leuD (MMP0136). Then: (2R,3S)-3-Isopropylmalate <=> 2-Isopropylmaleate + H2O (R04001, EC 4.2.1.33). Catalysed by 3-isopropylmalate/(R)-2-methylmalate dehydratase large subunit: leuC; 3-isopropylmalate/(R)-2-methylmalate dehydratase small subunit: leuD.
3. (2R,3S)-3-Isopropylmalate => 4-Methyl-2-oxopentanoate. (2R,3S)-3-Isopropylmalate + NAD+ <=> (2S)-2-Isopropyl-3-oxosuccinate + NADH + H+ (R04426, EC 1.1.1.85). Catalysed by 3-isopropylmalate dehydrogenase: leuB (MMP0539). Then: 4-Methyl-2-oxopentanoate + CO2 <=> (2S)-2-Isopropyl-3-oxosuccinate (R01652). Non-enzymatic.

## C10-C20 isoprenoid biosynthesis, bacteria (module M00364, complete in this genome)
1. Dimethylallyl diphosphate + Isopentenyl diphosphate <=> Geranyl diphosphate. Dimethylallyl diphosphate + Isopentenyl diphosphate <=> Diphosphate + Geranyl diphosphate (R01658, EC 2.5.1.1). Catalysed by geranylgeranyl diphosphate synthase, type I: idsA (MMP0045).
2. Geranyl diphosphate + Isopentenyl diphosphate <=> trans,trans-Farnesyl diphosphate. Geranyl diphosphate + Isopentenyl diphosphate <=> Diphosphate + trans,trans-Farnesyl diphosphate (R02003, EC 2.5.1.10). Catalysed by geranylgeranyl diphosphate synthase, type I: idsA.
3. trans,trans-Farnesyl diphosphate + Isopentenyl diphosphate <=> Geranylgeranyl diphosphate. trans,trans-Farnesyl diphosphate + Isopentenyl diphosphate <=> Diphosphate + Geranylgeranyl diphosphate (R02061, EC 2.5.1.29). Catalysed by geranylgeranyl diphosphate synthase, type I: idsA.

## Histidine biosynthesis, PRPP => histidine (module M00026, partly present)
1. 5-Phospho-alpha-D-ribose 1-diphosphate <=> 1-(5-Phospho-D-ribosyl)-ATP. 1-(5-Phospho-D-ribosyl)-ATP + Diphosphate <=> ATP + 5-Phospho-alpha-D-ribose 1-diphosphate (R01071, EC 2.4.2.17). Catalysed by ATP phosphoribosyltransferase: hisG (MMP0947).
2. 1-(5-Phospho-D-ribosyl)-ATP <=> Phosphoribosyl-AMP. 1-(5-Phospho-D-ribosyl)-ATP + H2O <=> Phosphoribosyl-AMP + Diphosphate (R04035, EC 3.6.1.31). Catalysed by phosphoribosyl-ATP pyrophosphohydrolase: hisE (MMP0051).
3. Phosphoribosyl-AMP <=> 5-(5-Phospho-D-ribosylaminoformimino)-1-(5-phosphoribosyl)-imidazole-4-carboxamide. Phosphoribosyl-AMP + H2O <=> 5-(5-Phospho-D-ribosylaminoformimino)-1-(5-phosphoribosyl)-imidazole-4-carboxamide (R04037, EC 3.5.4.19). Catalysed by phosphoribosyl-AMP cyclohydrolase: hisI (MMP0280).
4. 5-(5-Phospho-D-ribosylaminoformimino)-1-(5-phosphoribosyl)-imidazole-4-carboxamide <=> N-(5'-Phospho-D-1'-ribulosylformimino)-5-amino-1-(5''-phospho-D-ribosyl)-4-imidazolecarboxamide (R04640, EC 5.3.1.16). Catalysed by phosphoribosylformimino-5-aminoimidazole carboxamide ribotide isomerase: hisA (MMP0417), MMP1690.
5. N-(5'-Phospho-D-1'-ribulosylformimino)-5-amino-1-(5''-phospho-D-ribosyl)-4-imidazolecarboxamide <=> D-erythro-1-(Imidazol-4-yl)glycerol 3-phosphate. N-(5'-Phospho-D-1'-ribulosylformimino)-5-amino-1-(5''-phospho-D-ribosyl)-4-imidazolecarboxamide + L-Glutamine <=> D-erythro-1-(Imidazol-4-yl)glycerol 3-phosphate + 1-(5'-Phosphoribosyl)-5-amino-4-imidazolecarboxamide + L-Glutamate (R04558, EC 4.3.2.10). Catalysed by imidazole glycerol-phosphate synthase subunit HisF: MMP1083, hisF (MMP1722); imidazole glycerol-phosphate synthase subunit HisH: hisH (MMP0256), MMP1082.
6. D-erythro-1-(Imidazol-4-yl)glycerol 3-phosphate <=> 3-(Imidazol-4-yl)-2-oxopropyl phosphate. D-erythro-1-(Imidazol-4-yl)glycerol 3-phosphate <=> 3-(Imidazol-4-yl)-2-oxopropyl phosphate + H2O (R03457, EC 4.2.1.19). Catalysed by imidazoleglycerol-phosphate dehydratase: hisB (MMP0548).
7. 3-(Imidazol-4-yl)-2-oxopropyl phosphate <=> L-Histidinol phosphate. L-Histidinol phosphate + 2-Oxoglutarate <=> 3-(Imidazol-4-yl)-2-oxopropyl phosphate + L-Glutamate (R03243, EC 2.6.1.9). Catalysed by histidinol-phosphate aminotransferase: hisC (MMP1216).
8. L-Histidinol phosphate <=> L-Histidinol. Reaction R03013. No gene is listed for this step.
9. L-Histidinol <=> L-Histidinal. L-Histidinol + NAD+ <=> L-Histidinal + NADH + H+ (R03012, EC 1.1.1.23). Catalysed by histidinol dehydrogenase: hisD (MMP0968).
10. L-Histidinal <=> L-Histidine. L-Histidinal + H2O + NAD+ <=> L-Histidine + NADH + H+ (R01163, EC 1.1.1.23). Catalysed by histidinol dehydrogenase: hisD.

## Heme biosynthesis, plants and bacteria, glutamate => heme (module M00121, partly present)
1. L-Glutamate <=> L-Glutamyl-tRNA(Glu). tRNA(Glu) + L-Glutamate + ATP <=> L-Glutamyl-tRNA(Glu) + Diphosphate + AMP (R05578, EC 6.1.1.17). Catalysed by glutamyl-tRNA synthetase: gltX (MMP1011).
2. L-Glutamyl-tRNA(Glu) <=> (S)-4-Amino-5-oxopentanoate. L-Glutamyl-tRNA(Glu) + NADPH + H+ <=> (S)-4-Amino-5-oxopentanoate + tRNA(Glu) + NADP+ (R04109, EC 1.2.1.70). Catalysed by glutamyl-tRNA reductase: gtrA_(hemA) (MMP0088).
3. (S)-4-Amino-5-oxopentanoate <=> 5-Aminolevulinate. 5-Aminolevulinate <=> (S)-4-Amino-5-oxopentanoate (R02272, EC 5.4.3.8). Catalysed by glutamate-1-semialdehyde 2,1-aminomutase: hemL (MMP0224).
4. 5-Aminolevulinate <=> Porphobilinogen. 2 5-Aminolevulinate <=> Porphobilinogen + 2 H2O (R00036, EC 4.2.1.24). Catalysed by porphobilinogen synthase: hemB (MMP1258).
5. Porphobilinogen <=> Hydroxymethylbilane. 4 Porphobilinogen + H2O <=> Hydroxymethylbilane + 4 Ammonia (R00084, EC 2.5.1.61). Catalysed by hydroxymethylbilane synthase: hemC (MMP0872).
6. Hydroxymethylbilane <=> Uroporphyrinogen III. Hydroxymethylbilane <=> Uroporphyrinogen III + H2O (R03165, EC 4.2.1.75). Catalysed by uroporphyrinogen-III synthase: hemD (MMP0394).
7. Uroporphyrinogen III <=> Coproporphyrinogen III. Uroporphyrinogen III <=> Coproporphyrinogen III + 4 CO2 (R03197, EC 4.1.1.37). Catalysed by uroporphyrinogen decarboxylase: mtaA (MMP0830), mtaA (MMP1150).
8. Coproporphyrinogen III <=> Protoporphyrinogen IX. Reaction R03220 or R06895. No gene is listed for this step.
9. Protoporphyrinogen IX => Protoporphyrin. Reaction R03222 or R09489 or R12605. No gene is listed for this step.
10. Protoporphyrin <=> Heme. Reaction R00310. No gene is listed for this step.

## Siroheme biosynthesis, glutamyl-tRNA => siroheme (module M00846, partly present)
1. L-Glutamyl-tRNA(Glu) <=> (S)-4-Amino-5-oxopentanoate. Reaction R04109 (gtrA_(hemA)), as in step 2 of module M00121.
2. (S)-4-Amino-5-oxopentanoate <=> 5-Aminolevulinate. Reaction R02272 (hemL), as in step 3 of module M00121.
3. 5-Aminolevulinate <=> Porphobilinogen. Reaction R00036 (hemB), as in step 4 of module M00121.
4. Porphobilinogen <=> Hydroxymethylbilane. Reaction R00084 (hemC), as in step 5 of module M00121.
5. Hydroxymethylbilane <=> Uroporphyrinogen III. Reaction R03165 (hemD), as in step 6 of module M00121.
6. Uroporphyrinogen III <=> Precorrin 2. 2 S-Adenosyl-L-methionine + Uroporphyrinogen III <=> 2 S-Adenosyl-L-homocysteine + Precorrin 2 (R03194, EC 2.1.1.107). Catalysed by uroporphyrin-III C-methyltransferase: cobA (MMP0966).
7. Precorrin 2 <=> Sirohydrochlorin. Precorrin 2 + NAD+ <=> Sirohydrochlorin + NADH + H+ (R03947, EC 1.3.1.76). Catalysed by precorrin-2 dehydrogenase: MMP0089.
8. Sirohydrochlorin <=> Siroheme. Reaction R02864. No gene is listed for this step.

## Shikimate pathway, phosphoenolpyruvate + erythrose-4P => chorismate (module M00022, partly present)
1. Phosphoenolpyruvate + D-Erythrose 4-phosphate <=> 2-Dehydro-3-deoxy-D-arabino-heptonate 7-phosphate. Reaction R01826. No gene is listed for this step.
2. 2-Dehydro-3-deoxy-D-arabino-heptonate 7-phosphate <=> 3-Dehydroquinate. Reaction R03083. No gene is listed for this step.
3. 3-Dehydroquinate <=> 3-Dehydroshikimate. 3-Dehydroquinate <=> 3-Dehydroshikimate + H2O (R03084, EC 4.2.1.10). Catalysed by 3-dehydroquinate dehydratase I: aroD (MMP1394).
4. 3-Dehydroshikimate <=> Shikimate. Shikimate + NADP+ <=> 3-Dehydroshikimate + NADPH + H+ (R02413, EC 1.1.1.25). Catalysed by shikimate dehydrogenase: aroE (MMP0936).
5. Shikimate <=> Shikimate 3-phosphate. ATP + Shikimate <=> ADP + Shikimate 3-phosphate (R02412, EC 2.7.1.71). Catalysed by shikimate kinase: MMP0320.
6. Shikimate 3-phosphate <=> 5-O-(1-Carboxyvinyl)-3-phosphoshikimate. Phosphoenolpyruvate + Shikimate 3-phosphate <=> Orthophosphate + 5-O-(1-Carboxyvinyl)-3-phosphoshikimate (R03460, EC 2.5.1.19). Catalysed by 3-phosphoshikimate 1-carboxyvinyltransferase: aroA (MMP1205).
7. 5-O-(1-Carboxyvinyl)-3-phosphoshikimate <=> Chorismate. 5-O-(1-Carboxyvinyl)-3-phosphoshikimate <=> Chorismate + Orthophosphate (R01714, EC 4.2.3.5). Catalysed by chorismate synthase: aroC (MMP1333).

## Ornithine-ammonia cycle (module M00978, partly present)
1. Ammonia <=> L-Glutamine. ATP + L-Glutamate + Ammonia <=> ADP + Orthophosphate + L-Glutamine (R00253, EC 6.3.1.2). Catalysed by glutamine synthetase: glnA (MMP1206).
2. L-Glutamine <=> Carbamoyl phosphate. 2 ATP + L-Glutamine + HCO3- + H2O <=> 2 ADP + Orthophosphate + L-Glutamate + Carbamoyl phosphate (R00575, EC 6.3.5.5). Catalysed by carbamoyl-phosphate synthase large subunit: carB (MMP1013); carbamoyl-phosphate synthase small subunit: carA (MMP1589).
3. Carbamoyl phosphate <=> L-Citrulline. Carbamoyl phosphate + L-Ornithine <=> Orthophosphate + L-Citrulline (R01398, EC 2.1.3.3). Catalysed by ornithine carbamoyltransferase: argF (MMP0553).
4. L-Citrulline <=> N-(L-Arginino)succinate. ATP + L-Citrulline + L-Aspartate <=> AMP + Diphosphate + N-(L-Arginino)succinate (R01954, EC 6.3.4.5). Catalysed by argininosuccinate synthase: argG (MMP0073).
5. N-(L-Arginino)succinate <=> L-Arginine. N-(L-Arginino)succinate <=> Fumarate + L-Arginine (R01086, EC 4.3.2.1). Catalysed by argininosuccinate lyase: argH (MMP0013).
6. L-Arginine <=> CO2 + Ammonia. Reaction R13308. No gene is listed for this step.

## Phenylalanine biosynthesis, chorismate => phenylpyruvate => phenylalanine (module M00024, partly present)
1. Chorismate <=> Prephenate (R01715, EC 5.4.99.5). Catalysed by chorismate mutase: aroQ (MMP0578).
2. Prephenate <=> Phenylpyruvate. Prephenate <=> Phenylpyruvate + H2O + CO2 (R01373, EC 4.2.1.51). Catalysed by prephenate dehydratase: pheA (MMP1528).
3. Phenylpyruvate <=> L-Phenylalanine. L-Phenylalanine + 2-Oxoglutarate <=> Phenylpyruvate + L-Glutamate (R00694, EC 2.6.1.1, 2.6.1.9). Catalysed by aspartate aminotransferase: MMP1072; histidinol-phosphate aminotransferase: hisC.

## Further reactions
* Glyoxylate + L-Glutamate <=> 2-Oxoglutarate + Glycine. Glycine + 2-Oxoglutarate <=> Glyoxylate + L-Glutamate (R00372, EC 2.6.1.-). Catalysed by 2-aminoadipate transaminase: MMP0096.
* Hydroxypyruvate <=> D-Glycerate. D-Glycerate + NAD+ <=> Hydroxypyruvate + NADH + H+ (R01388, EC 1.1.1.29). Catalysed by glycerate dehydrogenase: MMP0870.
* Glycine <=> Ammonia. Glycine + Tetrahydrofolate + NAD+ <=> 5,10-Methylenetetrahydrofolate + Ammonia + CO2 + NADH + H+ (R01221, EC 1.4.1.27). Catalysed by dihydrolipoyl dehydrogenase: MMP1332.
* D-Ribulose 5-phosphate <=> L-3,4-Dihydroxybutan-2-one 4-phosphate. D-Ribulose 5-phosphate <=> L-3,4-Dihydroxybutan-2-one 4-phosphate + Formate (R07281, EC 4.1.99.12). Catalysed by 3,4-dihydroxy 2-butanone 4-phosphate synthase: ribB (MMP0183).
* 5-Amino-6-(1-D-ribitylamino)uracil + L-3,4-Dihydroxybutan-2-one 4-phosphate <=> 6,7-Dimethyl-8-(D-ribityl)lumazine. 5-Amino-6-(1-D-ribitylamino)uracil + L-3,4-Dihydroxybutan-2-one 4-phosphate <=> 6,7-Dimethyl-8-(D-ribityl)lumazine + 2 H2O + Orthophosphate (R04457, EC 2.5.1.78). Catalysed by 6,7-dimethyl-8-ribityllumazine synthase: MMP0050.
* 6,7-Dimethyl-8-(D-ribityl)lumazine <=> Riboflavin. 2 6,7-Dimethyl-8-(D-ribityl)lumazine <=> Riboflavin + 5-Amino-6-(1-D-ribitylamino)uracil (R00066, EC 2.5.1.9). Catalysed by riboflavin synthase: ribC (MMP0180).
* FMN <=> FAD. ATP + FMN <=> Diphosphate + FAD (R00161, EC 2.7.7.2). Catalysed by FAD synthetase: taqD (MMP0943).
* 4-Hydroxy-3-polyprenylbenzoate <=> 2-Polyprenylphenol. 2-Polyprenylphenol + CO2 <=> 4-Hydroxy-3-polyprenylbenzoate (R04985, EC 4.1.1.98). Catalysed by flavin prenyltransferase: MMP1552.
* D-Mannose 6-phosphate <=> D-Mannose 1-phosphate (R01818, EC 5.4.2.8). Catalysed by phosphomannomutase: manB (MMP1372).
* Indoleglycerol phosphate <=> Indole. Indoleglycerol phosphate <=> Indole + D-Glyceraldehyde 3-phosphate (R02340, EC 4.2.1.20). Catalysed by tryptophan synthase alpha chain: trpA; tryptophan synthase beta chain: trpB.
* L-Methionine <=> S-Adenosyl-L-methionine. Orthophosphate + Diphosphate + S-Adenosyl-L-methionine <=> ATP + L-Methionine + H2O (R00177, EC 2.5.1.6). Catalysed by S-adenosylmethionine synthetase: MMP1640.
* (S)-Malate <=> Oxaloacetate. (S)-Malate + NAD+ <=> Oxaloacetate + NADH + H+ (R00342, EC 1.1.1.37). Catalysed by malate dehydrogenase: mdh (MMP0645).
* ADP-glucose <=> Amylose. ADP-glucose + Amylose <=> ADP + Amylose (R02421, EC 2.4.1.21). Catalysed by starch synthase: glgA (MMP1294).
* 2-Dehydropantoate <=> (R)-Pantoate. (R)-Pantoate + NADP+ <=> 2-Dehydropantoate + NADPH + H+ (R02472, EC 1.1.1.169). Catalysed by 2-dehydropantoate 2-reductase: MMP0672.
* L-Aspartate <=> beta-Alanine. L-Aspartate <=> beta-Alanine + CO2 (R00489, EC 4.1.1.11). Catalysed by tyrosine decarboxylase / aspartate 1-decarboxylase: MMP0131.
* D-Glucose 1-phosphate <=> dTDP-glucose. dTTP + D-Glucose 1-phosphate <=> Diphosphate + dTDP-glucose (R02328, EC 2.7.7.24). Catalysed by UDP-N-acetylglucosamine diphosphorylase / glucose-1-phosphate thymidylyltransferase / UDP-N-acetylgalactosamine diphosphorylase / glucosamine-1-phosphate N-acetyltransferase / galactosamine-1-phosphate N-acetyltransferase: MMP1076.
* L-Arogenate <=> L-Phenylalanine. L-Arogenate <=> L-Phenylalanine + H2O + CO2 (R00691, EC 4.2.1.51). Catalysed by prephenate dehydratase: pheA.
* Acetate <=> Acetyl-CoA. ATP + Acetate + CoA <=> AMP + Diphosphate + Acetyl-CoA (R00235, EC 6.2.1.1). Catalysed by acetyl-CoA synthetase: acsA (MMP0148), MMP1274.
* L-Aspartate <=> Oxaloacetate. L-Aspartate + 2-Oxoglutarate <=> Oxaloacetate + L-Glutamate (R00355, EC 2.6.1.1). Catalysed by aspartate aminotransferase: MMP1072.
* Glycerone phosphate <=> sn-Glycerol 1-phosphate. sn-Glycerol 1-phosphate + NAD+ <=> Glycerone phosphate + NADH + H+ (R05679, EC 1.1.1.261). Catalysed by glycerol-1-phosphate dehydrogenase [NAD(P)+]: gldA (MMP0225).
